Cardiolipin Biosynthesis CL(16:1(9Z)/14:0/16:1(9Z)/16:1(9Z)) (SMP0283692)

Organism: Mus musculus
Category: Metabolite Pathway / Metabolic

Reactions among these elements
1. Dihydroxyacetone phosphate + NADH => Glycerol 3-phosphate + NAD; catalyst: Glycerol-3-phosphate dehydrogenase [NAD(+)], cytoplasmic (Gpd1)

Proteins
Glycerol-3-phosphate dehydrogenase [NAD(+)], cytoplasmic (Gpd1, P13707); Glycerol-3-phosphate dehydrogenase [NAD(+)], cytoplasmic (Gpd1, Q5DTS5); 1-Acyl-sn-glycerol-3-phosphate acyltransferase epsilon (Agpat5, Q9D1E8); 1-acyl-sn-glycerol-3-phosphate acyltransferase epsilon (Agpat5, Q8CGN6); Phosphatidate cytidylyltransferase 2 (Cds2, Q99L43); Phosphatidate cytidylyltransferase 2 (Cds2, Q6NSU1); CDP-diacylglycerol--glycerol-3-phosphate 3-phosphatidyltransferase, mitochondrial (Pgs1, Q8BHF7); CDP-diacylglycerol--glycerol-3-phosphate 3-phosphatidyltransferase, mitochondrial (Pgs1, Q8R4R7); Phosphatidylglycerophosphatase and protein-tyrosine phosphatase 1 (Ptpmt1, Q66GT5); Phosphatidylglycerophosphatase and protein-tyrosine phosphatase 1 (Ptpmt1, Q9D622); Glycerol-3-phosphate acyltransferase; Cardiolipin synthase

Genes in the diagram
Gpam, Crls1

Metabolites
CDP-DG(16:1(9Z)/14:0); CDP-DG(16:1(9Z)/16:1(9Z)); Coenzyme A; Cytidine monophosphate; Cytidine triphosphate; Dihydroxyacetone phosphate; Glycerol 3-phosphate; Hydrogen Ion; LysoPA(16:1(9Z)/0:0); NAD; NADH; PA(16:1(9Z)/14:0); PG(16:0/16:0); PGP(16:1(9Z)/14:0); Phosphate; Pyrophosphate; Tetradecanoyl-CoA ; Water

Summary
Cardiolipin (CL) is an important component of the inner mitochondrial membrane where it constitutes about 20% of the total lipid composition. It is essential for the optimal function of numerous enzymes that are involved in mitochondrial energy metabolism (Wikipedia). Cardiolipin biosynthesis occurs mainly in the mitochondria, but there also exists an alternative synthesis route for CDP-diacylglycerol that takes place in the endoplasmic reticulum. This second route may supplement this pathway. All membrane-localized enzymes are coloured dark green in the image. First, dihydroxyacetone phosphate (or glycerone phosphate) from glycolysis is used by the cytosolic enzyme glycerol-3-phosphate dehydrogenase [NAD(+)] to synthesize sn-glycerol 3-phosphate. Second, the mitochondrial outer membrane enzyme glycerol-3-phosphate acyltransferase esterifies an acyl-group to the sn-1 position of sn-glycerol 3-phosphate to form 1-acyl-sn-glycerol 3-phosphate (lysophosphatidic acid or LPA). Third, the enzyme 1-acyl-sn-glycerol-3-phosphate acyltransferase converts LPA into phosphatidic acid (PA or 1,2-diacyl-sn-glycerol 3-phosphate) by esterifying an acyl-group to the sn-2 position of the glycerol backbone. PA is then transferred to the inner mitochondrial membrane to continue cardiolipin synthesis. Fourth, magnesium-dependent phosphatidate cytidylyltransferase catalyzes the conversion of PA into CDP-diacylglycerol. Fifth, CDP-diacylglycerol--glycerol-3-phosphate 3-phosphatidyltransferase synthesizes phosphatidylglycerophosphate (PGP). Sixth, phosphatidylglycerophosphatase and protein-tyrosine phosphatase dephosphorylates PGP to form phosphatidylglycerol (PG). Last, cardiolipin synthase catalyzes the synthesis of cardiolipin by transferring a phosphatidyl group from a second CDP-diacylglycerol to PG. It requires a divalent metal cation cofactor.

References
PMID 3027100, PMID 3755721, PMID 3015943, PMID 1721057, PMID 16682971, PMID 16141072